MetaCyc:L-tyrosine biosynthesis II in an organism or community that the file does not name
Subsystem of Model Exported from COBRA Toolbox (emilpaulitz/PCM), a genome-scale metabolic model of an organism or community that the file does not name. It holds 4 reactions and 4 genes.

reaction | equation | compartment | EC | gene rule | PMID
R00733: L-arogenate:NADP+ oxidoreductase | NADP+ + Arogenate => NADPH + CO2, carbon dioxide + L-Tyrosine | chloroplast | 1.3.1.78 | ATIshikawa_1G24600 | -
R01715: Chorismate pyruvatemutase | Chorismate <=> Prephenate | chloroplast | 5.4.99.5 | ATIshikawa_3G37990 | -
R07276: L-arogenate:2-oxoglutarate aminotransferase | alpha-Ketoglutarate, 2-Oxoglutarate + Arogenate <=> Glutamate + Prephenate | chloroplast | 2.6.1.79 | ATIshikawa_2G22170 | -
R01731: L-arogenate:2-oxoglutarate aminotransferase | Oxaloacetate + Arogenate <=> Aspartate + Prephenate | chloroplast | 2.6.1.57, 2.6.1.78 | At2g22250 | -